A KEGG organism pathway
Organism: Escherichia coli W (Prokaryotes > Bacteria > Enterobacteria > Escherichia)
Projected from a reference pathway through KEGG orthologs, so not all of it need apply to this organism.

Genes
  ppiA (WFL_17675): peptidyl-prolyl cis-trans isomerase A (rotamase A) [K03767; EC 5.2.1.8]

Name of this pathway: Viral life cycle - HIV-1 - Escherichia coli W
KEGG pathway ell03250
Class: Genetic Information Processing > Information processing in viruses
